Methionine and cysteine metabolism in Erysipelotrichaceae nov ERR2230108
Subsystem of AGORA2 Erysipelotrichaceae nov ERR2230108, a genome-scale metabolic model of Erysipelotrichaceae nov ERR2230108, version 2.01. It holds 15 reactions and 17 genes.

- S-Adenosyl-L-homocysteine + H2O <-> Adenosine + L-homocysteine in the cytosol. Adenosylhomocysteinase (EC 3.3.1.1), encoded by ERR2230108.contigs.RAST.CDS.497.
- O-Acetyl-L-homoserine + Reduced thioredoxin + thiosulfate(2-) <-> Acetate + H+ + L-homocysteine + Sulfite + Oxidized thioredoxin in the cytosol. O-Acetyl-L-homoserine acetate-lyase (EC 2.5.1.49), encoded by ERR2230108.contigs.RAST.CDS.317.
- O-Acetyl-L-serine + Reduced thioredoxin + thiosulfate(2-) <-> Acetate + L-cysteine + H+ + Sulfite + Oxidized thioredoxin in the cytosol. cysteine synthase (Thiosulfate) (EC 2.5.1.47), encoded by ERR2230108.contigs.RAST.CDS.750 or ERR2230108.contigs.RAST.CDS.206 or ERR2230108.contigs.RAST.CDS.1130 or ERR2230108.contigs.RAST.CDS.316.
- L-cysteine + H2O -> Hydrogen sulfide + Ammonium + Pyruvate in the cytosol. Cysteine Desulfhydrase (EC 4.4.1.1), encoded by ERR2230108.contigs.RAST.CDS.2071.
- O-Acetyl-L-homoserine + Hydrogen sulfide -> Acetate + H+ + L-homocysteine in the cytosol. O-acetylhomoserine (thiol)-lyase (EC 2.5.1.49), encoded by ERR2230108.contigs.RAST.CDS.317.
- 5-Methyltetrahydrofolate + L-homocysteine <-> H+ + L-methionine + 5,6,7,8-Tetrahydrofolate in the cytosol. 5-MethyltetrahydrofolateL-homocysteine S-methyltransferase (EC 2.1.1.13), encoded by (ERR2230108.contigs.RAST.CDS.2330 or ERR2230108.contigs.RAST.CDS.1901) or ERR2230108.contigs.RAST.CDS.1900.
- ATP + H2O + L-methionine -> S-Adenosyl-L-methionine + phosphate + Diphosphate in the cytosol. Methionine Adenosyltransferase (EC 2.5.1.6), encoded by ERR2230108.contigs.RAST.CDS.2313.
- O-Acetyl-L-serine + Hydrogen sulfide -> Acetate + L-cysteine + H+ in the cytosol. cysteine synthase (EC 2.5.1.47), encoded by ERR2230108.contigs.RAST.CDS.206 or ERR2230108.contigs.RAST.CDS.750 or ERR2230108.contigs.RAST.CDS.1130 or ERR2230108.contigs.RAST.CDS.316.
- Hydrogen sulfide + O-Succinyl-L-homoserine -> H+ + L-homocysteine + Succinate in the cytosol. O-succinylhomoserine lyase (H2S), irreversible (EC 4.2.99.9), encoded by ERR2230108.contigs.RAST.CDS.317.
- S-Adenosyl-L-homocysteine + H2O <-> Adenine + S-Ribosyl-L-homocysteine in the cytosol. S-adenosylhomocysteine nucleosidase reversible (EC 3.2.2.9), encoded by (ERR2230108.contigs.RAST.CDS.2927 or ERR2230108.contigs.RAST.CDS.773) and (ERR2230108.contigs.RAST.CDS.773 or ERR2230108.contigs.RAST.CDS.2927).
- S-Ribosyl-L-homocysteine -> 4,5-dihydroxy-2,3-pentanedione + L-homocysteine in the cytosol. S-ribosylhomocysteine cleavage enzyme (EC 4.4.1.21), encoded by ERR2230108.contigs.RAST.CDS.831.
- L-cystathionine + H2O -> L-homocysteine + Ammonium + Pyruvate in the cytosol. cystathionine b-lyase (EC 4.4.1.8), encoded by ERR2230108.contigs.RAST.CDS.2071.
- L-homoserine + Succinyl-CoA -> CoA + O-Succinyl-L-homoserine in the cytosol. homoserine O-succinyltransferase (EC 2.3.1.46), encoded by ERR2230108.contigs.RAST.CDS.1473.
- Acetyl-CoA + L-serine -> O-Acetyl-L-serine + CoA in the cytosol. Serine acetyltransferase (EC 2.3.1.30), encoded by ERR2230108.contigs.RAST.CDS.749.
- L-serine -> Ammonium + Pyruvate in the cytosol. L-Serine Ammonia-Lyase Ec:4.3.1.17, encoded by ERR2230108.contigs.RAST.CDS.1295 and ERR2230108.contigs.RAST.CDS.1295.